poly(ribitol phosphate) wall teichoic acid biosynthesis I (B. subtilis) in an organism or community that the file does not name
Subsystem of filtered-Reactions.tbl (DriesClose/Validation-PaRMMoSaHN), a genome-scale metabolic model of an organism or community that the file does not name. It holds 5 reactions and 17 genes.

- H2O + ATP -> Phosphate + H+ + ADP in the cytosol. ATP phosphohydrolase (protein-secreting) (EC 7.1.2.2, 3.6.3.14), encoded by (BCPNCO_14665 and BCPNCO_14675) or BCPNCO_03545 or BCPNCO_08085 or BCPNCO_08355 or BCPNCO_08820 or BCPNCO_11130 or BCPNCO_11895 or BCPNCO_12245 or BCPNCO_14115 or BCPNCO_14120 or BCPNCO_16770 or BCPNCO_17450 or BCPNCO_19485. KEGG R00086; MetaNetX MNXR96131.
- H2O + UDP-N-acetylglucosamine -> UDP + N-Acetyl-D-mannosamine in the cytosol. UDP-N-acetyl-D-glucosamine 2-epimerase (EC 5.1.3.14), encoded by BCPNCO_14710 or BCPNCO_15645. KEGG R00414; MetaNetX MNXR105025.
- UDP-N-acetylglucosamine <-> UDP-N-acetyl-D-mannosamine in the cytosol. UDP-N-acetyl-D-glucosamine 2-epimerase (EC 5.1.3.14), encoded by BCPNCO_14710 or BCPNCO_15645. MetaNetX MNXR105024.
- H2O + UDP-N-acetyl-D-mannosamine -> UDP + N-Acetyl-D-mannosamine in the cytosol. N-acetyl-D-mannosamine N-acetylmannosaminohydrolase (EC 5.1.3.14), encoded by BCPNCO_14710 or BCPNCO_15645. MetaNetX MNXR107680.
- UDP-N-acetylglucosamine + Undecaprenylphosphate <-> UMP + Undecaprenyl diphospho N-acetyl-glucosamine in the cytosol. UDP-N-acetyl-D-glucosamine:undecaprenyl-phosphate N-acetyl-D-glucosamine phosphotransferase (EC 2.7.8.33), encoded by BCPNCO_14715.